A KEGG organism pathway
Organism: Francisella tularensis subsp. holarctica 425 (Prokaryotes > Bacteria > other Gammaproteobacteria > Francisella)
Projected from a reference pathway through KEGG orthologs, so not all of it need apply to this organism.

Interactions and regulation (reference wiring, genes placed by orthology):
* L-Noradrenaline/L-Adrenaline activates CH68_1914 [qseC].
* CH68_1914 [qseC] activates CH68_596 [qseB] by phosphorylation.
* Potassium cation activates CH68_2033 [kdpD].
* CH68_2033 [kdpD] activates CH68_2032 [kdpE] by phosphorylation.
* CH68_2032 [kdpE] induces expression of kdpA, CH68_2037 [kdpB]/CH68_2038 [kdpB] and CH68_2036 [kdpC].
* L-Noradrenaline/L-Adrenaline is linked to CH68_1914 [qseC] (relation type not given).

Genes:
* CH68_1914: his Kinase A domain protein [K07645; EC 2.7.13.3]
* CH68_596: hypothetical protein [K07666]
* CH68_2033: his Kinase A domain protein [K07646; EC 2.7.13.3]
* CH68_2032: hypothetical protein [K07667]
* kdpA (CH68_2039): K+-transporting ATPase, A subunit [K01546]
* CH68_2037: HAD ATPase, P-type, IC family protein [K01547; EC 7.2.2.6]
* CH68_2038: HAD ATPase, P-type, IC family protein [K01547; EC 7.2.2.6]
* CH68_2036: K+-transporting ATPase, c chain family protein [K01548]
* dnaA (CH68_2135): chromosomal replication initiator protein DnaA [K02313]
* CH68_1077: D-alanyl-D-alanine carboxypeptidase family protein [K07260; EC 3.4.17.14]
* CH68_462: malic enzyme, NAD binding domain protein [K00027; EC 1.1.1.38]
* CH68_2055: glutamine synthetase, beta-Grasp domain protein [K01915; EC 6.3.1.2]
* CH68_1624: dicarboxylate symporter family protein [K11103]
* CH68_416: hypothetical protein [K02650]
* glsA (CH68_2056): glutaminase A [K01425; EC 3.5.1.2]
* CH68_200: bacterial Cytochrome Ubiquinol Oxidase family protein [K00425; EC 7.1.1.7]
* CH68_1916: bacterial Cytochrome Ubiquinol Oxidase family protein [K00425; EC 7.1.1.7]
* cydB (CH68_199): cytochrome d ubiquinol oxidase, subunit II [K00426; EC 7.1.1.7]
* CH68_1917: cytochrome oxidase subunit II family protein [K00426; EC 7.1.1.7]
* CH68_2020: outer membrane efflux family protein [K12340]
* yfkJ (CH68_974): low molecular weight protein-tyrosine-phosphatase yfkJ [K25307; EC 3.1.3.48]

Name of this pathway: Two-component system - Francisella tularensis subsp. holarctica 425
KEGG pathway ftz02020
Class: Environmental Information Processing > Signal transduction
